Glycolysis / Gluconeogenesis - Pseudomonas paraeruginosa
KEGG pathway ppaa00010
Organism: Pseudomonas paraeruginosa (Prokaryotes > Bacteria > other Gammaproteobacteria > Pseudomonas)
Projected from a reference pathway through KEGG orthologs, so not all of it need apply to this organism.
Class: Metabolism > Carbohydrate metabolism

Glycolysis is the process of converting glucose into pyruvate and generating small amounts of ATP (energy) and NADH (reducing power). It is a central pathway that produces important precursor metabolites: six-carbon compounds of glucose-6P and fructose-6P and three-carbon compounds of glycerone-P, glyceraldehyde-3P, glycerate-3P, phosphoenolpyruvate, and pyruvate. Acetyl-CoA, another important precursor metabolite, is produced by oxidative decarboxylation of pyruvate. When the enzyme genes of this pathway are examined in completely sequenced genomes, the reaction steps of three-carbon compounds from glycerone-P to pyruvate form a conserved core module, which is found in almost all organisms and which sometimes contains operon structures in bacterial genomes. Gluconeogenesis is a synthesis pathway of glucose from noncarbohydrate precursors. It is essentially a reversal of glycolysis with minor variations of alternative paths.

Gluconeogenesis, oxaloacetate => fructose-6P (module M00003, complete in this genome):
(1) Oxaloacetate => Phosphoenolpyruvate. ATP + Oxaloacetate <=> ADP + Phosphoenolpyruvate + CO2 (R00341, EC 4.1.1.49). Catalysed by phosphoenolpyruvate carboxykinase (ATP): B7D75_26920.
(2) Phosphoenolpyruvate <=> 2-Phospho-D-glycerate. 2-Phospho-D-glycerate <=> Phosphoenolpyruvate + H2O (R00658, EC 4.2.1.11). Catalysed by enolase 1/2/3: B7D75_06975.
(3) 2-Phospho-D-glycerate <=> 3-Phospho-D-glycerate (R01518, EC 5.4.2.12). Catalysed by 2,3-bisphosphoglycerate-independent phosphoglycerate mutase: B7D75_26590.
(4) 3-Phospho-D-glycerate <=> 3-Phospho-D-glyceroyl phosphate. ATP + 3-Phospho-D-glycerate <=> ADP + 3-Phospho-D-glyceroyl phosphate (R01512, EC 2.7.2.3). Catalysed by phosphoglycerate kinase: pgk (B7D75_02780).
(5) 3-Phospho-D-glyceroyl phosphate <=> D-Glyceraldehyde 3-phosphate. D-Glyceraldehyde 3-phosphate + Orthophosphate + NAD+ <=> 3-Phospho-D-glyceroyl phosphate + NADH + H+ (R01061, EC 1.2.1.12). Catalysed by glyceraldehyde 3-phosphate dehydrogenase (phosphorylating): gap (B7D75_09020), B7D75_10165.
(6) D-Glyceraldehyde 3-phosphate <=> Glycerone phosphate (R01015, EC 5.3.1.1). Catalysed by triosephosphate isomerase (TIM): B7D75_24630.
(7) Glycerone phosphate + D-Glyceraldehyde 3-phosphate <=> D-Fructose 1,6-bisphosphate. D-Fructose 1,6-bisphosphate <=> Glycerone phosphate + D-Glyceraldehyde 3-phosphate (R01068, EC 4.1.2.13). Catalysed by fructose-bisphosphate aldolase, class II: fba (B7D75_02795).
(8) D-Fructose 1,6-bisphosphate => D-Fructose 6-phosphate. D-Fructose 1,6-bisphosphate + H2O <=> D-Fructose 6-phosphate + Orthophosphate (R00762, EC 3.1.3.11). Catalysed by fructose-1,6-bisphosphatase I: B7D75_26485.

Pyruvate oxidation, pyruvate => acetyl-CoA (module M00307, complete in this genome):
(1) Pyruvate + Thiamin diphosphate => 2-(alpha-Hydroxyethyl)thiamine diphosphate. Pyruvate + Thiamin diphosphate <=> 2-(alpha-Hydroxyethyl)thiamine diphosphate + CO2 (R00014, EC 1.2.4.1). Catalysed by pyruvate dehydrogenase E1 component: aceE (B7D75_26035).
(2) 2-(alpha-Hydroxyethyl)thiamine diphosphate + Enzyme N6-(lipoyl)lysine <=> [Dihydrolipoyllysine-residue acetyltransferase] S-acetyldihydrolipoyllysine + Thiamin diphosphate (R03270, EC 1.2.4.1). Catalysed by pyruvate dehydrogenase E1 component: aceE.
(3) [Dihydrolipoyllysine-residue acetyltransferase] S-acetyldihydrolipoyllysine <=> Acetyl-CoA + Enzyme N6-(dihydrolipoyl)lysine. Acetyl-CoA + Enzyme N6-(dihydrolipoyl)lysine <=> CoA + [Dihydrolipoyllysine-residue acetyltransferase] S-acetyldihydrolipoyllysine (R02569, EC 2.3.1.12). Catalysed by pyruvate dehydrogenase E2 component (dihydrolipoyllysine-residue acetyltransferase): B7D75_03935, aceF (B7D75_26045).
  Alternative to steps 1-3: Pyruvate => Acetyl-CoA. Pyruvate + CoA + NAD+ <=> Acetyl-CoA + CO2 + NADH + H+ (R00209, EC 1.2.1.104). Catalysed by pyruvate dehydrogenase E1 component: aceE; dihydrolipoyl dehydrogenase: lpdA (B7D75_13715), lpdA (B7D75_16945); pyruvate dehydrogenase E2 component (dihydrolipoyllysine-residue acetyltransferase): B7D75_03935, aceF.
(4) Enzyme N6-(dihydrolipoyl)lysine <=> Enzyme N6-(lipoyl)lysine. Enzyme N6-(dihydrolipoyl)lysine + NAD+ <=> Enzyme N6-(lipoyl)lysine + NADH + H+ (R07618, EC 1.8.1.4). Catalysed by dihydrolipoyl dehydrogenase: lpdA.

Glycolysis (Embden-Meyerhof pathway), glucose => pyruvate (module M00001, partly present):
(1) alpha-D-Glucose => alpha-D-Glucose 6-phosphate. ATP + alpha-D-Glucose <=> ADP + alpha-D-Glucose 6-phosphate (R01786, EC 2.7.1.2). Catalysed by glucokinase: B7D75_09030.
(2) alpha-D-Glucose 6-phosphate <=> D-Fructose 6-phosphate (R13199, EC 5.3.1.9). Catalysed by glucose-6-phosphate isomerase: B7D75_24535.
(3) D-Fructose 6-phosphate => D-Fructose 1,6-bisphosphate. Reaction R00756 or R05805. No gene is listed for this step.
(4) D-Fructose 1,6-bisphosphate <=> Glycerone phosphate + D-Glyceraldehyde 3-phosphate. Reaction R01068 (fba), as in step 7 of module M00003.
(5) Glycerone phosphate <=> D-Glyceraldehyde 3-phosphate. Reaction R01015 (B7D75_24630), as in step 6 of module M00003.
(6) D-Glyceraldehyde 3-phosphate <=> 3-Phospho-D-glyceroyl phosphate. Reaction R01061 (gap, B7D75_10165), as in step 5 of module M00003.
(7) 3-Phospho-D-glyceroyl phosphate <=> 3-Phospho-D-glycerate. Reaction R01512 (pgk), as in step 4 of module M00003.
(8) 3-Phospho-D-glycerate <=> 2-Phospho-D-glycerate. Reaction R01518 (B7D75_26590), as in step 3 of module M00003.
(9) 2-Phospho-D-glycerate <=> Phosphoenolpyruvate. Reaction R00658 (B7D75_06975), as in step 2 of module M00003.
(10) Phosphoenolpyruvate => Pyruvate. ATP + Pyruvate <=> ADP + Phosphoenolpyruvate (R00200, EC 2.7.1.40). Catalysed by pyruvate kinase: pyk (B7D75_17445), pyk (B7D75_22235).

Further reactions:
  beta-D-Glucose => beta-D-Glucose 6-phosphate. ATP + beta-D-Glucose <=> ADP + beta-D-Glucose 6-phosphate (R01600, EC 2.7.1.2). Catalysed by glucokinase: B7D75_09030.
  alpha-D-Glucose 6-phosphate <=> beta-D-Glucose 6-phosphate (R02739, EC 5.1.3.15, 5.3.1.9). Catalysed by glucose-6-phosphate 1-epimerase: B7D75_28125; glucose-6-phosphate isomerase: B7D75_24535.
  alpha-D-Glucose 6-phosphate <=> beta-D-Fructose 6-phosphate (R02740, EC 5.3.1.9). Catalysed by glucose-6-phosphate isomerase: B7D75_24535.
  D-Glyceraldehyde 3-phosphate => 3-Phospho-D-glycerate. D-Glyceraldehyde 3-phosphate + NADP+ + H2O <=> 3-Phospho-D-glycerate + NADPH + H+ (R01058, EC 1.2.1.9). Catalysed by glyceraldehyde-3-phosphate dehydrogenase (NADP+): B7D75_13440.
  Pyruvate <=> Phosphoenolpyruvate. ATP + Pyruvate + H2O <=> AMP + Phosphoenolpyruvate + Orthophosphate (R00199, EC 2.7.9.2). Catalysed by pyruvate, water dikinase: B7D75_16195.
  Acetyl-CoA => Acetate. ATP + Acetate + CoA <=> ADP + Acetyl-CoA + Orthophosphate (R00229, EC 6.2.1.13). Catalysed by acetate---CoA ligase (ADP-forming): B7D75_19975.
  Acetate => Acetyl-CoA. ATP + Acetate + CoA <=> AMP + Diphosphate + Acetyl-CoA (R00235, EC 6.2.1.1). Catalysed by acetyl-CoA synthetase: B7D75_12390, acs (B7D75_20835), acs (B7D75_24540).
  Acetaldehyde <=> Acetate. Acetaldehyde + NAD+ + H2O <=> Acetate + NADH + H+ (R00710, EC 1.2.1.3). Catalysed by aldehyde dehydrogenase (NAD+): B7D75_25485, B7D75_17815.
  Acetaldehyde <=> Acetate. Acetaldehyde + NADP+ + H2O <=> Acetate + NADPH + H+ (R00711, EC 1.2.1.-). Catalysed by aldehyde dehydrogenase: B7D75_04640, B7D75_15075.
  Ethanol <=> Acetaldehyde. Ethanol + NADP+ <=> Acetaldehyde + NADPH + H+ (R00746, EC 1.1.1.2). Catalysed by alcohol dehydrogenase (NADP+): B7D75_13590.
  Ethanol <=> Acetaldehyde. Ethanol + NAD+ <=> Acetaldehyde + NADH + H+ (R00754, EC 1.1.1.1). Catalysed by S-(hydroxymethyl)glutathione dehydrogenase / alcohol dehydrogenase: B7D75_07005; alcohol dehydrogenase, propanol-preferring: B7D75_28155.
  Ethanol <=> Acetaldehyde. Ethanol + 2 Ferricytochrome c <=> 2 Ferrocytochrome c + Acetaldehyde + 2 H+ (R05198, EC 1.1.2.8). Catalysed by alcohol dehydrogenase (cytochrome c): B7D75_15085.
  Ethanol => Acetaldehyde. Ethanol + Ubiquinone <=> Acetaldehyde + Ubiquinol (R09479, EC 1.1.5.5). Catalysed by alcohol dehydrogenase (quinone), cytochrome c subunit: B7D75_13630.

Compounds on the reference map, across all species:
Pyruvate; Acetyl-CoA; D-Glucose; Acetate; Oxaloacetate; Thiamin diphosphate; Phosphoenolpyruvate; Acetaldehyde; D-Fructose 6-phosphate; D-Glucose 1-phosphate; Glycerone phosphate; D-Glyceraldehyde 3-phosphate; (S)-Lactate; 3-Phospho-D-glycerate; beta-D-Glucose; 3-Phospho-D-glyceroyl phosphate; alpha-D-Glucose; D-Fructose 1,6-bisphosphate; Ethanol; 2-Phospho-D-glycerate; alpha-D-Glucose 6-phosphate; 2,3-Bisphospho-D-glycerate; beta-D-Glucose 6-phosphate; Salicin; 2-(alpha-Hydroxyethyl)thiamine diphosphate; Arbutin; Arbutin 6-phosphate; Salicin 6-phosphate; Enzyme N6-(lipoyl)lysine; Enzyme N6-(dihydrolipoyl)lysine; [Dihydrolipoyllysine-residue acetyltransferase] S-acetyldihydrolipoyllysine

Modules complete in this genome:
  Glycolysis, core module involving three-carbon compounds (M00002)
  Gluconeogenesis, oxaloacetate => fructose-6P (M00003)
  Pyruvate oxidation, pyruvate => acetyl-CoA (M00307)

Related pathways:
  Citrate cycle (TCA cycle); Pentose phosphate pathway; Starch and sucrose metabolism; Pyruvate metabolism; Propanoate metabolism; Carbon fixation by Calvin cycle
